One subsystem of AGORA2 Escherichia coli 2866350, a genome-scale metabolic model of Escherichia coli 2866350, version 2.01: 31 reactions and 41 genes.

1. 5-dehydro-D-gluconate reductase, EC 1.1.1.69
   5-Dehydro-D-gluconate + H+ + NADPH <-> D-gluconate + NADP+  (cytosol)
   MetaNetX MNXR7181

2. Gluconate dehydratase, EC 4.2.1.39
   D-gluconate -> 2-Dehydro-3-deoxy-D-gluconate + H2O  (cytosol)
   Genes: WP_001273741.1
   MetaNetX MNXR7637

3. gluconokinase, EC 2.7.1.12
   ATP + D-gluconate -> 6-Phospho-D-gluconate + ADP + H+  (cytosol)
   Genes: (EC2866350_RS20510 or WP_000108330.1) or (WP_000108330.1 or EC2866350_RS20510)
   Rhea 19436; KEGG R01737; MetaNetX MNXR100390

4. 6-phosphogluconate dehydratase, EC 4.2.1.12
   6-Phospho-D-gluconate -> 2-Dehydro-3-deoxy-D-gluconate 6-phosphate + H2O  (cytosol)
   Genes: 1116027.3.2280_2.peg
   MetaNetX MNXR1874

5. 2-dehydro-3-deoxy-phosphogluconate aldolase, EC 4.1.2.14
   2-Dehydro-3-deoxy-D-gluconate 6-phosphate -> Glyceraldehyde 3-phosphate + Pyruvate  (cytosol)

6. 2-Deoxy-D-ribose-5-phosphate acetaldehyde-lyase, EC 4.1.2.4
   2-deoxy-D-ribose 5-phosphate(2-) <-> Acetaldehyde + Glyceraldehyde 3-phosphate  (cytosol)
   Genes: EC2866350_RS25755
   MetaNetX MNXR50871

7. Transaldolase, EC 2.2.1.2
   Glyceraldehyde 3-phosphate + Sedoheptulose 7-phosphate <-> D-Erythrose 4-phosphate + D-Fructose 6-phosphate  (cytosol)
   Genes: 1116027.3.275_41.peg or 1116027.3.2849_41.peg
   KEGG R01827; MetaNetX MNXR104715

8. Sedoheptulose 1,7-bisphosphate D-glyceraldehyde-3-phosphate-lyase, EC 4.1.2.13
   Sedoheptulose 1,7-bisphosphate <-> Dihydroxyacetone phosphate + D-Erythrose 4-phosphate  (cytosol)
   Genes: EC2866350_RS17465 or EC2866350_RS13110
   MetaNetX MNXR2186

9. Transketolase, EC 2.2.1.1
   D-Erythrose 4-phosphate + D-xylulose 5-phosphate(2-) <-> D-Fructose 6-phosphate + Glyceraldehyde 3-phosphate  (cytosol)
   Genes: 1116027.3.2850_42.peg or 1116027.3.3413_42.peg
   KEGG R01830; MetaNetX MNXR104869

10. D-xylulose-5-phosphate:thiamin diphosphate glycolaldehydetransferase
   H+ + Thiamine diphosphate + D-xylulose 5-phosphate(2-) <-> alpha,beta-Dihydroxyethyl-ThDP + Glyceraldehyde 3-phosphate  (cytosol)
   Genes: WP_000006806.1

11. Transketolase, EC 2.2.1.1
   alpha-D-Ribose 5-phosphate + D-xylulose 5-phosphate(2-) <-> Glyceraldehyde 3-phosphate + Sedoheptulose 7-phosphate  (cytosol)
   Genes: 1116027.3.2850_42.peg or 1116027.3.3413_42.peg
   MetaNetX MNXR104868

12. ATPSedoheptulose 7-phosphate 1-phosphotransferase, EC 2.7.1.11
   ATP + Sedoheptulose 7-phosphate -> ADP + H+ + Sedoheptulose 1,7-bisphosphate  (cytosol)
   Genes: EC2866350_RS22975
   MetaNetX MNXR4174

13. Phosphogluconate Dehydrogenase, EC 1.1.1.351, 1.1.1.44
   6-Phospho-D-gluconate + NADP+ -> CO2 + NADPH + D-ribulose 5-phosphate(2-)  (cytosol)
   Genes: 1116027.3.2465_18.peg
   Rhea 10119; KEGG R01528; MetaNetX MNXR100389

14. Ribulose 5-Phosphate 3-Epimerase, EC 5.1.3.1
   D-ribulose 5-phosphate(2-) <-> D-xylulose 5-phosphate(2-)  (cytosol)
   Genes: (EC2866350_RS20245 or WP_000816280.1) or (EC2866350_RS12810 or WP_001100786.1)
   KEGG R01529; MetaNetX MNXR104083

15. Ribose-5-Phosphate Isomerase, EC 5.3.1.6
   alpha-D-Ribose 5-phosphate <-> D-ribulose 5-phosphate(2-)  (cytosol)
   Genes: 1116027.3.4656_40.peg
   MetaNetX MNXR104084

16. Deoxyribokinase, EC 2.7.1.15
   ATP + 2-deoxy-D-ribose -> 2-deoxy-D-ribose 5-phosphate(2-) + ADP + H+  (cytosol)
   Genes: WP_001300603.1 or WP_000621656.1 or EC2866350_RS22115
   Rhea 30874; KEGG R02750; MetaNetX MNXR97781

17. 2-Deoxy-D-Ribose 1-Phosphate 1, 5-Phosphomutase Ec:5.4.2.7
   2-Deoxy-D-ribose 1-phosphate <-> 2-deoxy-D-ribose 5-phosphate(2-)  (cytosol)
   Genes: (EC2866350_RS25765 or WP_000816471.1 or WP_000090635.1) or EC2866350_RS24175
   MetaNetX MNXR4396

18. beta-D-Glucose-6-phosphateNADP+ 1-oxoreductase, EC 1.1.1.49
   beta-D-glucose 6-phosphate + NADP+ <-> 6-phospho-D-glucono-1,5-lactone + H+ + NADPH  (cytosol)
   Genes: 1116027.3.2281_46.peg
   MetaNetX MNXR2456

19. 6-Phosphogluconolactonase, EC 3.1.1.31
   6-phospho-D-glucono-1,5-lactone + H2O -> 6-Phospho-D-gluconate + H+  (cytosol)
   Genes: 1116027.3.1026_32.peg
   Rhea 12559; KEGG R02035; MetaNetX MNXR102539

20. glucose 6-phosphate dehydrogenase
   D-Glucose 6-phosphate + NADP+ -> 6-phospho-D-glucono-1,5-lactone + H+ + NADPH  (cytosol)
   Genes: 1116027.3.2281_46.peg

21. Glucose dehydrogenase (ubiquinone-8 as acceptor), periplasmatic
   D-glucose [periplasm] + H2O [periplasm] + Ubiquinone-8 [cytosol] -> D-gluconate [periplasm] + H+ [periplasm] + Ubiquinol-8 [cytosol]

22. beta-D-Glucose:quinone 1-oxoreductase (menaquinone)
   beta D-glucose + Menaquinone 8 <-> Gluconolactone + Menaquinol 8  (cytosol)
   Genes: 1116027.3.390_17.peg

23. beta-D-Glucose:quinone 1-oxoreductase (ubiquinone), irreversible
   beta D-glucose + Ubiquinone-8 -> Gluconolactone + Ubiquinol-8  (cytosol)
   Genes: 1116027.3.390_17.peg

24. ATP:Sedoheptulose 1-Phosphotransferase, EC 2.7.1.3
   Sedoheptulose + ATP <-> Sedoheptulose 1-phosphate + ADP + H+  (cytosol)
   Genes: EC2866350_RS02440
   KEGG R03819

25. L-idonate 5-dehydrogenase, EC 1.1.1.264
   5-Dehydro-D-gluconate + H+ + NADH <-> L-Idonate + NAD+  (cytosol)
   MetaNetX MNXR21918

26. Phosphopentomutase, EC 5.4.2.-, 5.4.2.2, 5.4.2.7
   alpha-D-Ribose 1-phosphate <-> alpha-D-Ribose 5-phosphate  (cytosol)
   Genes: (EC2866350_RS25765 or WP_000090635.1 or WP_000816471.1) or (WP_000775799.1 or EC2866350_RS08980) or EC2866350_RS24175
   MetaNetX MNXR103115

27. Phosphoribosylpyrophosphate Synthetase, EC 2.7.6.1
   ATP + alpha-D-Ribose 5-phosphate <-> AMP + H+ + 5-Phospho-alpha-D-ribose 1-diphosphate  (cytosol)
   Genes: EC2866350_RS08260 or WP_001298109.1
   MetaNetX MNXR103215

28. Ribokinase, EC 2.7.1.15
   ATP + D-ribose -> ADP + H+ + alpha-D-Ribose 5-phosphate  (cytosol)
   Genes: WP_001300603.1 or EC2866350_RS22115 or WP_000621656.1
   MetaNetX MNXR103431

29. D-Ribulokinase, EC 2.7.1.47
   ATP + D-ribulose -> ADP + H+ + D-ribulose 5-phosphate(2-)  (cytosol)
   Genes: (EC2866350_RS01720 or WP_000951778.1) or (EC2866350_RS16770 or WP_000551481.1) or (EC2866350_RS13145 or WP_001195602.1)

30. L-ribulokinase (L-ribulose), EC 2.7.1.16
   ATP + L-Ribulose -> ADP + H+ + L-Ribulose 5-phosphate  (cytosol)
   Genes: WP_000951778.1 or EC2866350_RS01720
   MetaNetX MNXR5448

31. Xylulokinase, EC 2.7.1.17
   ATP + D-xylulose -> ADP + H+ + D-xylulose 5-phosphate(2-)  (cytosol)
   Genes: EC2866350_RS21060
   KEGG R01639; MetaNetX MNXR105255

Subsystem: Pentose phosphate pathway